A KEGG organism pathway
Organism: Virgibacillus natechei (Prokaryotes > Bacteria > Bacilli > Virgibacillus)
Derived from the reference map by orthology, which does not show that the pathway is active here.
Only part of this genome's gene assignments is listed here.

Reaction sequence 1
1. IMP => Xanthosine 5'-phosphate. IMP + NAD+ + H2O <=> Xanthosine 5'-phosphate + NADH + H+ (R01130, EC 1.1.1.205). Catalysed by IMP dehydrogenase: guaB (OLD84_00055).
2. Xanthosine 5'-phosphate => GMP. ATP + Xanthosine 5'-phosphate + Ammonia <=> AMP + Diphosphate + GMP (R01230, EC 6.3.5.2). Catalysed by GMP synthase (glutamine-hydrolysing): guaA (OLD84_05035). Alternatively: ATP + Xanthosine 5'-phosphate + L-Glutamine + H2O <=> AMP + Diphosphate + GMP + L-Glutamate (R01231, EC 6.3.5.2). Catalysed by GMP synthase (glutamine-hydrolysing): guaA.
3. GMP <=> GDP. ATP + GMP <=> ADP + GDP (R00332, EC 2.7.4.8). Catalysed by guanylate kinase: gmk (OLD84_08765).
4. GDP <=> GTP. ATP + GDP <=> ADP + GTP (R00330, EC 2.7.4.6). Catalysed by nucleoside-diphosphate kinase: ndk (OLD84_10195).

Reaction sequence 2 (genes listed for only part of it)
1. IMP => N6-(1,2-Dicarboxyethyl)-AMP. Reaction R01135.
2. N6-(1,2-Dicarboxyethyl)-AMP => AMP. N6-(1,2-Dicarboxyethyl)-AMP <=> Fumarate + AMP (R01083, EC 4.3.2.2). Catalysed by adenylosuccinate lyase: purB (OLD84_05110).
3. AMP <=> ADP. Reaction R00127 or R00333.
4. ADP <=> ATP. ATP + NDP <=> ADP + Nucleoside triphosphate (R00331, EC 2.7.4.6). Catalysed by nucleoside-diphosphate kinase: ndk.

Reaction sequence 3 (genes listed for only part of it)
1. ADP => dADP. Reaction R02017.
2. dADP <=> dATP. ATP + dADP <=> ADP + dATP (R01137, EC 2.7.4.6). Catalysed by nucleoside-diphosphate kinase: ndk.
3. New starting compound: GDP => dGDP. Reaction R02019.
4. dGDP <=> dGTP. ATP + dGDP <=> ADP + dGTP (R01857, EC 2.7.4.6). Catalysed by nucleoside-diphosphate kinase: ndk.
5. New starting compound: CDP => dCDP. Reaction R02024.
6. dCDP <=> dCTP. ATP + dCDP <=> ADP + dCTP (R02326, EC 2.7.4.6). Catalysed by nucleoside-diphosphate kinase: ndk.
7. New starting compound: UDP <=> dUDP. Reaction R02018.
8. dUDP <=> dUTP. ATP + dUDP <=> ADP + dUTP (R02331, EC 2.7.4.6). Catalysed by nucleoside-diphosphate kinase: ndk.

Reaction sequence 4 (genes listed for only part of it)
1. UMP <=> UDP. ATP + UMP <=> ADP + UDP (R00158, EC 2.7.4.22). Catalysed by uridylate kinase: pyrH (OLD84_09175).
2. UDP <=> UTP. ATP + UDP <=> ADP + UTP (R00156, EC 2.7.4.6). Catalysed by nucleoside-diphosphate kinase: ndk.
3. UTP => CTP. Reaction R00571 or R00573.
4. CTP <=> CDP. ATP + CDP <=> ADP + CTP (R00570, EC 2.7.4.6). Catalysed by nucleoside-diphosphate kinase: ndk.

Further reactions
- dTMP => dTDP. ATP + dTMP <=> ADP + dTDP (R02094, EC 2.7.4.9). Catalysed by dTMP kinase: tmk (OLD84_00840).
- dTDP <=> dTTP. ATP + dTDP <=> ADP + dTTP (R02093, EC 2.7.4.6). Catalysed by nucleoside-diphosphate kinase: ndk.
- Adenosine => Inosine. Adenosine + H2O <=> Inosine + Ammonia (R01560, EC 3.5.4.4). Catalysed by purine-nucleoside/S-methyl-5'-thioadenosine phosphorylase / adenosine deaminase: pgeF (OLD84_08625).
- Inosine <=> Hypoxanthine. Inosine + Orthophosphate <=> Hypoxanthine + alpha-D-Ribose 1-phosphate (R01863, EC 2.4.2.1). Catalysed by purine-nucleoside phosphorylase: deoD (OLD84_12490); purine-nucleoside/S-methyl-5'-thioadenosine phosphorylase / adenosine deaminase: pgeF.
- Guanosine <=> Guanine. Guanosine + Orthophosphate <=> Guanine + alpha-D-Ribose 1-phosphate (R02147, EC 2.4.2.1). Catalysed by purine-nucleoside phosphorylase: deoD; purine-nucleoside/S-methyl-5'-thioadenosine phosphorylase / adenosine deaminase: pgeF.
- Adenine => Hypoxanthine. Adenine + H2O <=> Hypoxanthine + Ammonia (R01244, EC 3.5.4.2). Catalysed by adenine deaminase: OLD84_05150.
- Hypoxanthine => IMP. IMP + Diphosphate <=> Hypoxanthine + 5-Phospho-alpha-D-ribose 1-diphosphate (R01132, EC 2.4.2.8). Catalysed by hypoxanthine phosphoribosyltransferase: hpt (OLD84_01100).
- Deoxyguanosine => dGMP. ATP + Deoxyguanosine <=> ADP + dGMP (R01967, EC 2.7.1.113). Catalysed by deoxyguanosine kinase: OLD84_00175.
- Deoxyguanosine <=> Guanine. Deoxyguanosine + Orthophosphate <=> Guanine + 2-Deoxy-D-ribose 1-phosphate (R01969, EC 2.4.2.1). Catalysed by purine-nucleoside phosphorylase: deoD.
- Guanine => GMP. GMP + Diphosphate <=> Guanine + 5-Phospho-alpha-D-ribose 1-diphosphate (R01229, EC 2.4.2.8). Catalysed by hypoxanthine phosphoribosyltransferase: hpt.
- dGMP <=> dGDP. ATP + dGMP <=> ADP + dGDP (R02090, EC 2.7.4.8). Catalysed by guanylate kinase: gmk.
- Uracil => UMP. UMP + Diphosphate <=> Uracil + 5-Phospho-alpha-D-ribose 1-diphosphate (R00966, EC 2.4.2.9). Catalysed by uracil phosphoribosyltransferase: upp (OLD84_17160); pyrimidine operon attenuation protein / uracil phosphoribosyltransferase: pyrR (OLD84_08670).
- Uridine => UMP. ATP + Uridine <=> ADP + UMP (R00964, EC 2.7.1.48). Catalysed by uridine kinase: udk (OLD84_11315).
- Uridine => UMP. GTP + Uridine <=> GDP + UMP (R00968, EC 2.7.1.48). Catalysed by uridine kinase: udk.
- Cytidine => CMP. ATP + Cytidine <=> ADP + CMP (R00513, EC 2.7.1.48). Catalysed by uridine kinase: udk.
- CMP <=> CDP. ATP + CMP <=> ADP + CDP (R00512, EC 2.7.4.25). Catalysed by CMP/dCMP kinase: cmk (OLD84_10270).
- Cytidine => CMP. GTP + Cytidine <=> GDP + CMP (R00517, EC 2.7.1.48). Catalysed by uridine kinase: udk.
- dCMP => dUMP. dCMP + H2O <=> dUMP + Ammonia (R01663, EC 3.5.4.12). Catalysed by dCMP deaminase: OLD84_11205.
- dUMP => dUDP. ATP + dUMP <=> ADP + dUDP (R02098, EC 2.7.4.9). Catalysed by dTMP kinase: tmk.
- Deoxycytidine => dCMP. ATP + Deoxycytidine <=> ADP + dCMP (R01666, EC 2.7.1.74). Catalysed by deoxyadenosine/deoxycytidine kinase: OLD84_00170.
- dCMP <=> dCDP. ATP + dCMP <=> ADP + dCDP (R01665, EC 2.7.4.25). Catalysed by CMP/dCMP kinase: cmk.
- Adenosine <=> Adenine. Adenosine + Orthophosphate <=> Adenine + alpha-D-Ribose 1-phosphate (R01561, EC 2.4.2.1). Catalysed by purine-nucleoside phosphorylase: deoD; purine-nucleoside/S-methyl-5'-thioadenosine phosphorylase / adenosine deaminase: pgeF.
- Xanthine => Xanthosine 5'-phosphate. Xanthosine 5'-phosphate + Diphosphate <=> Xanthine + 5-Phospho-alpha-D-ribose 1-diphosphate (R02142, EC 2.4.2.8). Catalysed by hypoxanthine phosphoribosyltransferase: hpt.
- Xanthosine <=> Xanthine. Xanthosine + Orthophosphate <=> Xanthine + alpha-D-Ribose 1-phosphate (R02297, EC 2.4.2.1). Catalysed by purine-nucleoside phosphorylase: deoD.
- dIDP <=> dITP. ATP + dIDP <=> ADP + dITP (R03530, EC 2.7.4.6). Catalysed by nucleoside-diphosphate kinase: ndk.
- Deoxyinosine <=> Hypoxanthine. Deoxyinosine + Orthophosphate <=> Hypoxanthine + 2-Deoxy-D-ribose 1-phosphate (R02748, EC 2.4.2.1). Catalysed by purine-nucleoside phosphorylase: deoD.
- IDP <=> ITP. ATP + IDP <=> ADP + ITP (R00722, EC 2.7.4.6). Catalysed by nucleoside-diphosphate kinase: ndk.
- Deoxyadenosine => dAMP. ATP + Deoxyadenosine <=> ADP + dAMP (R02089, EC 2.7.1.76). Catalysed by deoxyadenosine/deoxycytidine kinase: OLD84_00170.
- Deoxyadenosine <=> Adenine. Deoxyadenosine + Orthophosphate <=> Adenine + 2-Deoxy-D-ribose 1-phosphate (R02557, EC 2.4.2.1). Catalysed by purine-nucleoside phosphorylase: deoD.

This pathway is Nucleotide metabolism - Virgibacillus natechei.
KEGG pathway vnt01232
Class: Pathway map

Modules complete in this genome
- Adenine ribonucleotide biosynthesis, IMP => ADP,ATP (M00049)
- Guanine ribonucleotide biosynthesis, IMP => GDP,GTP (M00050)
